Fatty acid synthesis in Lactobacillus salivarius CECT 5713
Subsystem of AGORA2 Lactobacillus salivarius CECT 5713, a genome-scale metabolic model of Lactobacillus salivarius CECT 5713, version 2.01. It holds 101 reactions and 9 genes.
Reactions are grouped by the subsystem they have in other AGORA2 strains.

1. 2-methylpropionyl-ACPmalonyl-[acyl-carrier-protein] C-acyltransferase (decarboxylating) (3OAS2M3), EC 2.3.1.41
   2-methylpropionyl-ACP,isobutyryl-ACP + H+ + Malonyl-[acyl-carrier protein] => 4-methyl-3-oxo-pentanoyl-ACP + acyl carrier protein + CO2  (cytoplasm)
   Genes: (HN6_RS02570 or HN6_RS06645) and HN6_RS02590

2. 4-methyl-3-oxo-pentanoyl-ACPNADP+ oxidoreductase (3OAR4M5), EC 1.1.1.100
   4-methyl-3-oxo-pentanoyl-ACP + H+ + NADPH <=> 4-methyl-3-hydroxy-pentanoyl-ACP + NADP+  (cytoplasm)
   Genes: HN6_RS06025 or HN6_RS00255 or HN6_RS02585

3. 3-methylbutanoyl-ACPmalonyl-[acyl-carrier-protein] C-acyltransferase (decarboxylating) (3OAS3M4), EC 2.3.1.41
   3-methylbutanoyl-ACP,isovaleryl-ACP + H+ + Malonyl-[acyl-carrier protein] => 5-methyl-3-oxo-hexanoyl-ACP + acyl carrier protein + CO2  (cytoplasm)
   Genes: (HN6_RS06645 or HN6_RS02570) and HN6_RS02590

4. 5-methyl-3-oxo-hexanoyl-ACPNADP+ oxidoreductase (3OAR5M6), EC 1.1.1.100
   5-methyl-3-oxo-hexanoyl-ACP + H+ + NADPH <=> 5-methyl-3-hydroxy-hexanoyl-ACP + NADP+  (cytoplasm)
   Genes: HN6_RS06025 or HN6_RS00255 or HN6_RS02585

5. 5-methyl-3-hydroxy-hexanoyl-ACP hydro-lyase (3HAD5M6), EC 4.2.1.59
   5-methyl-3-hydroxy-hexanoyl-ACP => 5-methyl-trans-hex-2-enoyl-ACP + H2O  (cytoplasm)

6. 5-methyl-trans-hex-2-enoyl-ACPNAD+ oxidoreductase (A-specific) (EAR5M6x), EC 1.3.1.9
   5-methyl-trans-hex-2-enoyl-ACP + H+ + NADH => 5-methyl-hexanoyl-ACP + NAD+  (cytoplasm)
   Genes: HN6_RS02620

7. 5-methyl-hexanoyl-ACPmalonyl-[acyl-carrier-protein] C-acyltransferase (decarboxylating) (3OAS5M6), EC 2.3.1.41
   5-methyl-hexanoyl-ACP + H+ + Malonyl-[acyl-carrier protein] => 7-methyl-3-oxo-octanoyl-ACP + acyl carrier protein + CO2  (cytoplasm)
   Genes: (HN6_RS06645 or HN6_RS02570) and HN6_RS02590

8. 7-methyl-3-oxo-octanoyl-ACPNADP+ oxidoreductase (3OAR7M8), EC 1.1.1.100
   7-methyl-3-oxo-octanoyl-ACP + H+ + NADPH <=> 7-methyl-3-hydroxy-octanoyl-ACP + NADP+  (cytoplasm)
   Genes: HN6_RS00255 or HN6_RS02585 or HN6_RS06025

9. 7-methyl-3-hydroxy-octanoyl-ACP hydro-lyase (3HAD7M8), EC 4.2.1.59
   7-methyl-3-hydroxy-octanoyl-ACP => 7-methyl-trans-oct-2-enoyl-ACP + H2O  (cytoplasm)

10. 7-methyl-trans-oct-2-enoyl-ACPNAD+ oxidoreductase (A-specific) (EAR7M8x), EC 1.3.1.9
   7-methyl-trans-oct-2-enoyl-ACP + H+ + NADH => 7-methyl-octanoyl-ACP + NAD+  (cytoplasm)
   Genes: HN6_RS02620

11. 7-methyl-octanoyl-ACPmalonyl-[acyl-carrier-protein] C-acyltransferase (decarboxylating) (3OAS7M8), EC 2.3.1.41
   7-methyl-octanoyl-ACP + H+ + Malonyl-[acyl-carrier protein] => 9-methyl-3-oxo-decanoyl-ACP + acyl carrier protein + CO2  (cytoplasm)
   Genes: HN6_RS02590 and (HN6_RS02570 or HN6_RS06645)

12. 9-methyl-3-oxo-decanoyl-ACPNADP+ oxidoreductase (3OAR9M10), EC 1.1.1.100
   9-methyl-3-oxo-decanoyl-ACP + H+ + NADPH <=> 9-methyl-3-hydroxy-decanoyl-ACP + NADP+  (cytoplasm)
   Genes: HN6_RS00255 or HN6_RS02585 or HN6_RS06025

13. 9-methyl-3-hydroxy-decanoyl-ACP hydro-lyase (3HAD9M10), EC 4.2.1.59
   9-methyl-3-hydroxy-decanoyl-ACP => 9-methyl-trans-dec-2-enoyl-ACP + H2O  (cytoplasm)

14. 9-methyl-trans-dec-2-enoyl-ACPNAD+ oxidoreductase (A-specific) (EAR9M10x), EC 1.3.1.9
   9-methyl-trans-dec-2-enoyl-ACP + H+ + NADH => 9-methyl-decanoyl-ACP + NAD+  (cytoplasm)
   Genes: HN6_RS02620

15. 9-methyl-decanoyl-ACPmalonyl-[acyl-carrier-protein] C-acyltransferase (decarboxylating) (3OAS9M10), EC 2.3.1.41
   9-methyl-decanoyl-ACP + H+ + Malonyl-[acyl-carrier protein] => 11-methyl-3-oxo-dodecanoyl-ACP + acyl carrier protein + CO2  (cytoplasm)
   Genes: (HN6_RS06645 or HN6_RS02570) and HN6_RS02590

16. 11-methyl-3-oxo-dodecanoyl-ACPNADP+ oxidoreductase (3OAR11M12), EC 1.1.1.100
   11-methyl-3-oxo-dodecanoyl-ACP + H+ + NADPH <=> 11-methyl-3-hydroxy-dodecanoyl-ACP + NADP+  (cytoplasm)
   Genes: HN6_RS02585 or HN6_RS00255 or HN6_RS06025

17. 11-methyl-3-hydroxy-dodecanoyl-ACP hydro-lyase (3HAD11M12), EC 4.2.1.59
   11-methyl-3-hydroxy-dodecanoyl-ACP => 11-methyl-trans-dodec-2-enoyl-ACP + H2O  (cytoplasm)

18. 11-methyl-trans-dodec-2-enoyl-ACPNAD+ oxidoreductase (A-specific) (EAR11M12x), EC 1.3.1.9
   11-methyl-trans-dodec-2-enoyl-ACP + H+ + NADH => 11-methyl-dodecanoyl-ACP + NAD+  (cytoplasm)
   Genes: HN6_RS02620

19. 11-methyl-dodecanoyl-ACPmalonyl-[acyl-carrier-protein] C-acyltransferase (decarboxylating) (3OAS11M12), EC 2.3.1.41
   11-methyl-dodecanoyl-ACP + H+ + Malonyl-[acyl-carrier protein] => 13-methyl-3-oxo-tetra-decanoyl-ACP + acyl carrier protein + CO2  (cytoplasm)
   Genes: HN6_RS02590 and (HN6_RS06645 or HN6_RS02570)

20. 13-methyl-3-oxo-tetra-decanoyl-ACPNADP+ oxidoreductase (3OAR13M14), EC 1.1.1.100
   13-methyl-3-oxo-tetra-decanoyl-ACP + H+ + NADPH <=> 13-methyl-3-hydroxy-tetra-decanoyl-ACP + NADP+  (cytoplasm)
   Genes: HN6_RS00255 or HN6_RS02585 or HN6_RS06025

21. 13-methyl-3-hydroxy-tetra-decanoyl-ACP hydro-lyase (3HAD13M14), EC 4.2.1.59
   13-methyl-3-hydroxy-tetra-decanoyl-ACP => 13-methyl-trans-tetra-dec-2-enoyl-ACP + H2O  (cytoplasm)

22. 13-methyl-trans-tetra-dec-2-enoyl-ACPNAD+ oxidoreductase (A-specific) (EAR13M14x), EC 1.3.1.9
   13-methyl-trans-tetra-dec-2-enoyl-ACP + H+ + NADH => 13-methyl-tetra-decanoyl-ACP + NAD+  (cytoplasm)
   Genes: HN6_RS02620

23. 13-methyl-tetra-decanoyl-ACPmalonyl-[acyl-carrier-protein] C-acyltransferase (decarboxylating) (3OAS13M14), EC 2.3.1.41
   13-methyl-tetra-decanoyl-ACP + H+ + Malonyl-[acyl-carrier protein] => 15-methyl-3-oxo-hexa-decanoyl-ACP + acyl carrier protein + CO2  (cytoplasm)
   Genes: (HN6_RS06645 or HN6_RS02570) and HN6_RS02590

24. 15-methyl-3-oxo-hexa-decanoyl-ACPNADP+ oxidoreductase (3OAR15M16), EC 1.1.1.100
   15-methyl-3-oxo-hexa-decanoyl-ACP + H+ + NADPH <=> 15-methyl-3-hydroxy-hexa-decanoyl-ACP + NADP+  (cytoplasm)
   Genes: HN6_RS00255 or HN6_RS02585 or HN6_RS06025

25. 15-methyl-3-hydroxy-hexa-decanoyl-ACP hydro-lyase (3HAD15M16), EC 4.2.1.59
   15-methyl-3-hydroxy-hexa-decanoyl-ACP => 15-methyl-trans-hexa-dec-2-enoyl-ACP + H2O  (cytoplasm)

26. 15-methyl-trans-hexa-dec-2-enoyl-ACPNAD+ oxidoreductase (A-specific) (EAR15M16x), EC 1.3.1.9
   15-methyl-trans-hexa-dec-2-enoyl-ACP + H+ + NADH => 15-methyl-hexa-decanoyl-ACP + NAD+  (cytoplasm)
   Genes: HN6_RS02620

27. 4-methyl-3-oxo-hexanoyl-ACPmalonyl-[acyl-carrier-protein] C-acyltransferase (decarboxylating) (3OAS4M3O6), EC 2.3.1.41
   2-methylbutanoyl-ACP,2-methylbutyryl-ACP + H+ + Malonyl-[acyl-carrier protein] => 4-methyl-3-oxo-hexanoyl-ACP + acyl carrier protein + CO2  (cytoplasm)
   Genes: (HN6_RS02570 or HN6_RS06645) and HN6_RS02590

28. 4-methyl-3-oxo-hexanoyl-ACPNADP+ oxidoreductase (3OAR4M6), EC 1.1.1.100
   4-methyl-3-oxo-hexanoyl-ACP + H+ + NADPH <=> 4-methyl-3-hydroxy-hexanoyl-ACP + NADP+  (cytoplasm)
   Genes: HN6_RS00255 or HN6_RS02585 or HN6_RS06025

29. 4-methyl-3-hydroxy-hexanoyl-ACP hydro-lyase (3HAD4M6), EC 4.2.1.59
   4-methyl-3-hydroxy-hexanoyl-ACP => 4-methyl-trans-hex-2-enoyl-ACP + H2O  (cytoplasm)

30. 4-methyl-trans-hex-2-enoyl-ACPNAD+ oxidoreductase (A-specific) (EAR4M6x), EC 1.3.1.9
   4-methyl-trans-hex-2-enoyl-ACP + H+ + NADH => 4-methyl-hexanoyl-ACP + NAD+  (cytoplasm)
   Genes: HN6_RS02620

31. 4-methyl-hexanoyl-ACPmalonyl-[acyl-carrier-protein] C-acyltransferase (decarboxylating) (3OAS4M6), EC 2.3.1.41
   4-methyl-hexanoyl-ACP + H+ + Malonyl-[acyl-carrier protein] => 6-methyl-3-oxo-octanoyl-ACP + acyl carrier protein + CO2  (cytoplasm)
   Genes: (HN6_RS06645 or HN6_RS02570) and HN6_RS02590

32. 6-methyl-3-oxo-octanoyl-ACPNADP+ oxidoreductase (3OAR6M8), EC 1.1.1.100
   6-methyl-3-oxo-octanoyl-ACP + H+ + NADPH <=> 6-methyl-3-hydroxy-octanoyl-ACP + NADP+  (cytoplasm)
   Genes: HN6_RS00255 or HN6_RS02585 or HN6_RS06025

33. 6-methyl-3-hydroxy-octanoyl-ACP hydro-lyase (3HAD6M8), EC 4.2.1.59
   6-methyl-3-hydroxy-octanoyl-ACP => 6-methyl-trans-oct-2-enoyl-ACP + H2O  (cytoplasm)

34. 6-methyl-trans-oct-2-enoyl-ACPNAD+ oxidoreductase (A-specific) (EAR6M8x), EC 1.3.1.9
   6-methyl-trans-oct-2-enoyl-ACP + H+ + NADH => 6-methyl-octanoyl-ACP + NAD+  (cytoplasm)
   Genes: HN6_RS02620

35. 6-methyl-octanoyl-ACPmalonyl-[acyl-carrier-protein] C-acyltransferase (decarboxylating) (3OAS6M8), EC 2.3.1.41
   6-methyl-octanoyl-ACP + H+ + Malonyl-[acyl-carrier protein] => 8-methyl-3-oxo-decanoyl-ACP + acyl carrier protein + CO2  (cytoplasm)
   Genes: (HN6_RS02570 or HN6_RS06645) and HN6_RS02590

36. 8-methyl-3-oxo-decanoyl-ACPNADP+ oxidoreductase (3OAR8M10), EC 1.1.1.100
   8-methyl-3-oxo-decanoyl-ACP + H+ + NADPH <=> 8-methyl-3-hydroxy-decanoyl-ACP + NADP+  (cytoplasm)
   Genes: HN6_RS00255 or HN6_RS02585 or HN6_RS06025

37. 8-methyl-3-hydroxy-decanoyl-ACP hydro-lyase (3HAD8M10), EC 4.2.1.59
   8-methyl-3-hydroxy-decanoyl-ACP => 8-methyl-trans-dec-2-enoyl-ACP + H2O  (cytoplasm)

38. 8-methyl-trans-dec-2-enoyl-ACPNAD+ oxidoreductase (A-specific) (EAR8M10x), EC 1.3.1.9
   8-methyl-trans-dec-2-enoyl-ACP + H+ + NADH => 8-methyl-decanoyl-ACP + NAD+  (cytoplasm)
   Genes: HN6_RS02620

39. 8-methyl-decanoyl-ACPmalonyl-[acyl-carrier-protein] C-acyltransferase (decarboxylating) (3OAS8M10), EC 2.3.1.41
   8-methyl-decanoyl-ACP + H+ + Malonyl-[acyl-carrier protein] => 10-methyl-3-oxo-dodecanoyl-ACP + acyl carrier protein + CO2  (cytoplasm)
   Genes: HN6_RS02590 and (HN6_RS02570 or HN6_RS06645)

40. 10-methyl-3-oxo-dodecanoyl-ACPNADP+ oxidoreductase (3OAR10M12), EC 1.1.1.100
   10-methyl-3-oxo-dodecanoyl-ACP + H+ + NADPH <=> 10-methyl-3-hydroxy-dodecanoyl-ACP + NADP+  (cytoplasm)
   Genes: HN6_RS06025 or HN6_RS02585 or HN6_RS00255

41. 10-methyl-3-hydroxy-dodecanoyl-ACP hydro-lyase (3HAD10M12), EC 4.2.1.59
   10-methyl-3-hydroxy-dodecanoyl-ACP => 10-methyl-trans-dodec-2-enoyl-ACP + H2O  (cytoplasm)

42. 10-methyl-trans-dodec-2-enoyl-ACPNAD+ oxidoreductase (A-specific) (EAR10M12x), EC 1.3.1.9
   10-methyl-trans-dodec-2-enoyl-ACP + H+ + NADH => 10-methyl-dodecanoyl-ACP + NAD+  (cytoplasm)
   Genes: HN6_RS02620

43. 10-methyl-dodecanoyl-ACPmalonyl-[acyl-carrier-protein] C-acyltransferase (decarboxylating) (3OAS10M12), EC 2.3.1.41
   10-methyl-dodecanoyl-ACP + H+ + Malonyl-[acyl-carrier protein] => 12-methyl-3-oxo-tetra-decanoyl-ACP + acyl carrier protein + CO2  (cytoplasm)
   Genes: HN6_RS02590 and (HN6_RS06645 or HN6_RS02570)

44. 12-methyl-3-oxo-tetra-decanoyl-ACPNADP+ oxidoreductase (3OAR12M14), EC 1.1.1.100
   12-methyl-3-oxo-tetra-decanoyl-ACP + H+ + NADPH <=> 12-methyl-3-hydroxy-tetra-decanoyl-ACP + NADP+  (cytoplasm)
   Genes: HN6_RS00255 or HN6_RS02585 or HN6_RS06025

45. 12-methyl-3-hydroxy-tetra-decanoyl-ACP hydro-lyase (3HAD12M14), EC 4.2.1.59
   12-methyl-3-hydroxy-tetra-decanoyl-ACP => 12-methyl-trans-tetra-dec-2-enoyl-ACP + H2O  (cytoplasm)

46. 12-methyl-trans-tetra-dec-2-enoyl-ACPNAD+ oxidoreductase (A-specific) (EAR12M14x), EC 1.3.1.9
   12-methyl-trans-tetra-dec-2-enoyl-ACP + H+ + NADH => 12-methyl-tetra-decanoyl-ACP + NAD+  (cytoplasm)
   Genes: HN6_RS02620

47. 12-methyl-tetra-decanoyl-ACPmalonyl-[acyl-carrier-protein] C-acyltransferase (decarboxylating) (3OAS12M14), EC 2.3.1.41
   12-methyl-tetra-decanoyl-ACP + H+ + Malonyl-[acyl-carrier protein] => 14-methyl-3-oxo-hexa-decanoyl-ACP + acyl carrier protein + CO2  (cytoplasm)
   Genes: (HN6_RS02570 or HN6_RS06645) and HN6_RS02590

48. 14-methyl-3-oxo-hexa-decanoyl-ACPNADP+ oxidoreductase (3OAR14M16), EC 1.1.1.100
   14-methyl-3-oxo-hexa-decanoyl-ACP + H+ + NADPH <=> 14-methyl-3-hydroxy-hexa-decanoyl-ACP + NADP+  (cytoplasm)
   Genes: HN6_RS06025 or HN6_RS02585 or HN6_RS00255

49. 14-methyl-3-hydroxy-hexa-decanoyl-ACP hydro-lyase (3HAD14M16), EC 4.2.1.59
   14-methyl-3-hydroxy-hexa-decanoyl-ACP => 14-methyl-trans-hexa-dec-2-enoyl-ACP + H2O  (cytoplasm)

50. 14-methyl-trans-hexa-dec-2-enoyl-ACPNAD+ oxidoreductase (A-specific) (EAR14M16x), EC 1.3.1.9
   14-methyl-trans-hexa-dec-2-enoyl-ACP + H+ + NADH => 14-methyl-hexa-decanoyl-ACP + NAD+  (cytoplasm)
   Genes: HN6_RS02620

51. enoyl-[acyl-carrier-protein] reductase (NADH) (n-C10:0) (EAR100x), EC 1.3.1.9
   H+ + NADH + trans-Dec-2-enoyl-[acyl-carrier protein] => Decanoyl-ACP (n-C10:0ACP) + NAD+  (cytoplasm)
   Genes: HN6_RS02620

52. 3-oxoacyl-[acyl-carrier-protein] synthase (n-C12:0) (3OAS120), EC 2.3.1.41
   Decanoyl-ACP (n-C10:0ACP) + H+ + Malonyl-[acyl-carrier protein] => 3-Oxododecanoyl-[acyl-carrier protein] + acyl carrier protein + CO2  (cytoplasm)
   Genes: HN6_RS02590 and (HN6_RS06645 or HN6_RS02570)

53. 3-oxoacyl-[acyl-carrier-protein] reductase (n-C12:0) (3OAR120), EC 1.1.1.100
   3-Oxododecanoyl-[acyl-carrier protein] + H+ + NADPH <=> (R)-3-Hydroxydodecanoyl-[acyl-carrier protein] + NADP+  (cytoplasm)
   Genes: HN6_RS06025 or HN6_RS00255 or HN6_RS02585 or WP_014568234.1

54. 10-methyl-trans-undec-2-enoyl-ACPNAD+ oxidoreductase (A-specific) (EAR10M11x), EC 1.3.1.9
   10-methyl-trans-undec-2-enoyl-ACP + H+ + NADH => 10-methyl-undecanoyl-ACP + NAD+  (cytoplasm)
   Genes: HN6_RS02620

55. 10-methyl-undecanoyl-ACPmalonyl-[acyl-carrier-protein] C-acyltransferase (decarboxylating) (3OAS10M11), EC 2.3.1.41
   10-methyl-undecanoyl-ACP + H+ + Malonyl-[acyl-carrier protein] => 12-methyl-3-oxo-tridecanoyl-ACP + acyl carrier protein + CO2  (cytoplasm)
   Genes: (HN6_RS02570 or HN6_RS06645) and HN6_RS02590

56. 12-methyl-3-oxo-tridecanoyl-ACPNADP+ oxidoreductase (3OAR12M13), EC 1.1.1.100
   12-methyl-3-oxo-tridecanoyl-ACP + H+ + NADPH <=> 12-methyl-3-hydroxy-tridecanoyl-ACP + NADP+  (cytoplasm)
   Genes: HN6_RS06025 or HN6_RS00255 or HN6_RS02585

57. enoyl-[acyl-carrier-protein] reductase (NADH) (n-C12:0) (EAR120x), EC 1.3.1.9
   H+ + NADH + trans-Dodec-2-enoyl-[acyl-carrier protein] => Dodecanoyl-ACP (n-C12:0ACP) + NAD+  (cytoplasm)
   Genes: HN6_RS02620

58. 3-oxoacyl-[acyl-carrier-protein] synthase (n-C14:0) (3OAS140), EC 2.3.1.41
   Dodecanoyl-ACP (n-C12:0ACP) + H+ + Malonyl-[acyl-carrier protein] => 3-Oxotetradecanoyl-[acyl-carrier protein] + acyl carrier protein + CO2  (cytoplasm)
   Genes: (HN6_RS06645 or HN6_RS02570) and HN6_RS02590

59. 3-oxoacyl-[acyl-carrier-protein] reductase (n-C14:0) (3OAR140), EC 1.1.1.100
   3-Oxotetradecanoyl-[acyl-carrier protein] + H+ + NADPH <=> (R)-3-Hydroxytetradecanoyl-[acyl-carrier protein] + NADP+  (cytoplasm)
   Genes: HN6_RS02585 or HN6_RS00255 or HN6_RS06025 or WP_014568234.1

60. 12-methyl-trans-tridec-2-enoyl-ACPNAD+ oxidoreductase (A-specific) (EAR12M13x), EC 1.3.1.9
   12-methyl-trans-tridec-2-enoyl-ACP + H+ + NADH => 12-methyl-tridecanoyl-ACP + NAD+  (cytoplasm)
   Genes: HN6_RS02620

61. 12-methyl-tridecanoyl-ACPmalonyl-[acyl-carrier-protein] C-acyltransferase (decarboxylating) (3OAS12M13), EC 2.3.1.41
   12-methyl-tridecanoyl-ACP + H+ + Malonyl-[acyl-carrier protein] => 14-methyl-3-oxo-pentadecanoyl-ACP + acyl carrier protein + CO2  (cytoplasm)
   Genes: HN6_RS02590 and (HN6_RS06645 or HN6_RS02570)

62. 14-methyl-3-oxo-pentadecanoyl-ACPNADP+ oxidoreductase (3OAR14M15), EC 1.1.1.100
   14-methyl-3-oxo-pentadecanoyl-ACP + H+ + NADPH <=> 14-methyl-3-hydroxy-pentadecanoyl-ACP + NADP+  (cytoplasm)
   Genes: HN6_RS06025 or HN6_RS02585 or HN6_RS00255

63. enoyl-[acyl-carrier-protein] reductase (NADH) (n-C14:0) (EAR140x), EC 1.3.1.9
   H+ + NADH + trans-Tetradec-2-enoyl-[acyl-carrier protein] => Myristoyl-ACP (n-C14:0ACP) + NAD+  (cytoplasm)
   Genes: HN6_RS02620

64. 3-oxoacyl-[acyl-carrier-protein] synthase (n-C16:0) (3OAS160), EC 2.3.1.41
   H+ + Malonyl-[acyl-carrier protein] + Myristoyl-ACP (n-C14:0ACP) => 3-Oxohexadecanoyl-[acyl-carrier protein] + acyl carrier protein + CO2  (cytoplasm)
   Genes: (HN6_RS06645 or HN6_RS02570) and HN6_RS02590

65. 3-oxoacyl-[acyl-carrier-protein] reductase (n-C16:0) (3OAR160), EC 1.1.1.100
   3-Oxohexadecanoyl-[acyl-carrier protein] + H+ + NADPH <=> R-3-hydroxypalmitoyl-[acyl-carrier protein] + NADP+  (cytoplasm)
   Genes: HN6_RS06025 or HN6_RS00255 or HN6_RS02585 or WP_014568234.1

66. 14-methyl-trans-pentadec-2-enoyl-ACPNAD+ oxidoreductase (A-specific) (EAR14M15x), EC 1.3.1.9
   14-methyl-trans-pentadec-2-enoyl-ACP + H+ + NADH => 14-methyl-pentadecanoyl-ACP + NAD+  (cytoplasm)
   Genes: HN6_RS02620

67. enoyl-[acyl-carrier-protein] reductase (NADH) (n-C16:0) (EAR160x), EC 1.3.1.9
   H+ + NADH + trans-Hexadec-2-enoyl-[acyl-carrier protein] => NAD+ + Palmitoyl-ACP (n-C16:0ACP)  (cytoplasm)
   Genes: HN6_RS02620

68. 3-oxoacyl-[acyl-carrier-protein] synthase (n-C18:0) (3OAS180), EC 2.3.1.41
   H+ + Malonyl-[acyl-carrier protein] + Palmitoyl-ACP (n-C16:0ACP) => 3-Oxooctadecanoyl-[acyl-carrier protein] + acyl carrier protein + CO2  (cytoplasm)
   Genes: (HN6_RS06645 or HN6_RS02570) and HN6_RS02590

69. 3-oxoacyl-[acyl-carrier-protein] reductase (n-C18:0) (3OAR180), EC 1.1.1.100
   3-Oxooctadecanoyl-[acyl-carrier protein] + H+ + NADPH <=> (R)-3-Hydroxyoctadecanoyl-[acyl-carrier protein] + NADP+  (cytoplasm)
   Genes: HN6_RS02585 or HN6_RS00255 or HN6_RS06025

70. enoyl-[acyl-carrier-protein] reductase (NADH) (n-C18:0) (EAR180x), EC 1.3.1.9
   H+ + NADH + trans-octadec-2-enoyl-[acyl-carrier protein] => NAD+ + Octadecanoyl-ACP (n-C18:0ACP)  (cytoplasm)
   Genes: HN6_RS02620

71. enoyl-[acyl-carrier-protein] reductase (NADH) (n-C4:0) (EAR40x), EC 1.3.1.9
   But-2-enoyl-[acyl-carrier protein] + H+ + NADH => Butyryl-ACP (n-C4:0ACP) + NAD+  (cytoplasm)
   Genes: HN6_RS02620

72. 3-oxoacyl-[acyl-carrier-protein] synthase (n-C6:0) (3OAS60), EC 2.3.1.41
   Butyryl-ACP (n-C4:0ACP) + H+ + Malonyl-[acyl-carrier protein] => 3-Oxohexanoyl-[acyl-carrier protein] + acyl carrier protein + CO2  (cytoplasm)
   Genes: (HN6_RS02570 or HN6_RS06645) and HN6_RS02590

73. 3-oxoacyl-[acyl-carrier-protein] reductase (n-C6:0) (3OAR60), EC 1.1.1.100
   3-Oxohexanoyl-[acyl-carrier protein] + H+ + NADPH <=> (R)-3-Hydroxyhexanoyl-[acyl-carrier protein] + NADP+  (cytoplasm)
   Genes: HN6_RS02585 or HN6_RS00255 or HN6_RS06025 or WP_014568234.1

74. 4-methyl-trans-pent-2-enoyl-ACPNAD+ oxidoreductase (A-specific) (EAR4M5x), EC 1.3.1.9
   4-methyl-trans-pent-2-enoyl-ACP + H+ + NADH => 4-methyl-pentanoyl-ACP + NAD+  (cytoplasm)
   Genes: HN6_RS02620

75. 4-methyl-pentanoyl-ACPmalonyl-[acyl-carrier-protein] C-acyltransferase (decarboxylating) (3OAS4M5), EC 2.3.1.41
   4-methyl-pentanoyl-ACP + H+ + Malonyl-[acyl-carrier protein] => 6-methyl-3-oxo-heptanoyl-ACP + acyl carrier protein + CO2  (cytoplasm)
   Genes: (HN6_RS02570 or HN6_RS06645) and HN6_RS02590

76. 6-methyl-3-oxo-heptanoyl-ACPNADP+ oxidoreductase (3OAR6M7), EC 1.1.1.100
   6-methyl-3-oxo-heptanoyl-ACP + H+ + NADPH <=> 6-methyl-3-hydroxy-heptanoyl-ACP + NADP+  (cytoplasm)
   Genes: HN6_RS02585 or HN6_RS00255 or HN6_RS06025

77. enoyl-[acyl-carrier-protein] reductase (NADH) (n-C6:0) (EAR60x), EC 1.3.1.9
   H+ + NADH + trans-Hex-2-enoyl-[acyl-carrier protein] => Hexanoyl-ACP (n-C6:0ACP) + NAD+  (cytoplasm)
   Genes: HN6_RS02620

78. 3-oxoacyl-[acyl-carrier-protein] synthase (n-C8:0) (3OAS80), EC 2.3.1.41
   H+ + Hexanoyl-ACP (n-C6:0ACP) + Malonyl-[acyl-carrier protein] => 3-Oxooctanoyl-[acyl-carrier protein] + acyl carrier protein + CO2  (cytoplasm)
   Genes: (HN6_RS02570 or HN6_RS06645) and HN6_RS02590

79. 3-oxoacyl-[acyl-carrier-protein] reductase (n-C8:0) (3OAR80), EC 1.1.1.100
   3-Oxooctanoyl-[acyl-carrier protein] + H+ + NADPH <=> (R)-3-Hydroxyoctanoyl-[acyl-carrier protein] + NADP+  (cytoplasm)
   Genes: HN6_RS00255 or HN6_RS02585 or HN6_RS06025 or WP_014568234.1

80. 6-methyl-trans-hept-2-enoyl-ACPNAD+ oxidoreductase (A-specific) (EAR6M7x), EC 1.3.1.9
   6-methyl-trans-hept-2-enoyl-ACP + H+ + NADH => 6-methyl-heptanoyl-ACP + NAD+  (cytoplasm)
   Genes: HN6_RS02620

81. 6-methyl-heptanoyl-ACPmalonyl-[acyl-carrier-protein] C-acyltransferase (decarboxylating) (3OAS6M7), EC 2.3.1.41
   6-methyl-heptanoyl-ACP + H+ + Malonyl-[acyl-carrier protein] => 8-methyl-3-oxo-nonanoyl-ACP + acyl carrier protein + CO2  (cytoplasm)
   Genes: (HN6_RS02570 or HN6_RS06645) and HN6_RS02590

82. 8-methyl-3-oxo-nonanoyl-ACPNADP+ oxidoreductase (3OAR8M9), EC 1.1.1.100
   8-methyl-3-oxo-nonanoyl-ACP + H+ + NADPH <=> 8-methyl-3-hydroxy-nonanoyl-ACP + NADP+  (cytoplasm)
   Genes: HN6_RS06025 or HN6_RS00255 or HN6_RS02585

83. enoyl-[acyl-carrier-protein] reductase (NADH) (n-C8:0) (EAR80x), EC 1.3.1.9
   H+ + NADH + trans-Oct-2-enoyl-[acyl-carrier protein] => NAD+ + Octanoyl-ACP (n-C8:0ACP)  (cytoplasm)
   Genes: HN6_RS02620

84. 3-oxoacyl-[acyl-carrier-protein] synthase (n-C10:0) (3OAS100), EC 2.3.1.41
   H+ + Malonyl-[acyl-carrier protein] + Octanoyl-ACP (n-C8:0ACP) => 3-Oxodecanoyl-[acyl-carrier protein] + acyl carrier protein + CO2  (cytoplasm)
   Genes: (HN6_RS02570 or HN6_RS06645) and HN6_RS02590

85. 3-oxoacyl-[acyl-carrier-protein] reductase (n-C10:0) (3OAR100), EC 1.1.1.100
   3-Oxodecanoyl-[acyl-carrier protein] + H+ + NADPH <=> (R)-3-Hydroxydecanoyl-[acyl-carrier protein] + NADP+  (cytoplasm)
   Genes: HN6_RS00255 or HN6_RS02585 or HN6_RS06025 or WP_014568234.1

86. 8-methyl-trans-non-2-enoyl-ACPNAD+ oxidoreductase (A-specific) (EAR8M9x), EC 1.3.1.9
   8-methyl-trans-non-2-enoyl-ACP + H+ + NADH => 8-methyl-nonanoyl-ACP + NAD+  (cytoplasm)
   Genes: HN6_RS02620

87. 8-methyl-nonanoyl-ACPmalonyl-[acyl-carrier-protein] C-acyltransferase (decarboxylating) (3OAS8M9), EC 2.3.1.41
   8-methyl-nonanoyl-ACP + H+ + Malonyl-[acyl-carrier protein] => 10-methyl-3-oxo-undecanoyl-ACP + acyl carrier protein + CO2  (cytoplasm)
   Genes: HN6_RS02590 and (HN6_RS06645 or HN6_RS02570)

88. 10-methyl-3-oxo-undecanoyl-ACPNADP+ oxidoreductase (3OAR10M11), EC 1.1.1.100
   10-methyl-3-oxo-undecanoyl-ACP + H+ + NADPH <=> 10-methyl-3-hydroxy-undecanoyl-ACP + NADP+  (cytoplasm)
   Genes: HN6_RS00255 or HN6_RS02585 or HN6_RS06025

89. 3-hydroxyacyl-CoA dehydrogenase (acetoacetyl-CoA) (HACD1), EC 1.1.1.35
   Acetoacetyl-CoA + H+ + NADH <=> (S)-3-hydroxybutanoyl-CoA(4-) + NAD+  (cytoplasm)
   Genes: (HN6_RS00715 and unknown gene) or HN6_RS00715

90. 3-hydroxyacyl-CoA dehydrogenase (3-oxohexanoyl-CoA) (HACD2), EC 1.1.1.35
   3-Oxohexanoyl-CoA + H+ + NADH <=> (S)-3-Hydroxyhexanoyl-CoA + NAD+  (cytoplasm)
   Genes: (unknown gene and HN6_RS00715) or HN6_RS00715

91. 3-hydroxyacyl-CoA dehydrogenase (3-oxooctanoyl-CoA) (HACD3), EC 1.1.1.35
   3-Oxooctanoyl-CoA + H+ + NADH <=> (S)-3-Hydroxyoctanoyl-CoA + NAD+  (cytoplasm)
   Genes: (unknown gene and HN6_RS00715) or HN6_RS00715

92. 3-hydroxyacyl-CoA dehydrogenase (3-oxodecanoyl-CoA) (HACD4), EC 1.1.1.35
   3-Oxodecanoyl-CoA + H+ + NADH <=> (S)-3-Hydroxydecanoyl-CoA + NAD+  (cytoplasm)
   Genes: (unknown gene and HN6_RS00715) or HN6_RS00715

93. 3-hydroxyacyl-CoA dehydrogenase (3-oxododecanoyl-CoA) (HACD5), EC 1.1.1.35
   3-Oxododecanoyl-CoA + H+ + NADH <=> (S)-3-Hydroxydodecanoyl-CoA + NAD+  (cytoplasm)
   Genes: (unknown gene and HN6_RS00715) or HN6_RS00715

94. 3-hydroxyacyl-CoA dehydrogenase (3-oxotetradecanoyl-CoA) (HACD6), EC 1.1.1.35
   3-Oxotetradecanoyl-CoA + H+ + NADH <=> (S)-3-Hydroxytetradecanoyl-CoA + NAD+  (cytoplasm)
   Genes: (unknown gene and HN6_RS00715) or HN6_RS00715

95. 3-hydroxyacyl-CoA dehydrogenase (3-oxohexadecanoyl-CoA) (HACD7), EC 1.1.1.35
   3-oxopalmitoyl-CoA(4-) + H+ + NADH <=> (S)-3-Hydroxyhexadecanoyl-CoA + NAD+  (cytoplasm)
   Genes: (unknown gene and HN6_RS00715) or HN6_RS00715

96. 3-hydroxyacyl-CoA dehydrogenase (2-Methylacetoacetyl-CoA) (HACD9), EC 1.1.1.35
   (2S,3S)-3-hydroxy-2-methylbutanoyl-CoA(4-) + NAD+ <=> 2-methylacetoacetyl-CoA(4-) + H+ + NADH  (cytoplasm)
   Genes: (unknown gene and HN6_RS00715) or HN6_RS00715

97. 3-hydroxyadipyl-CoA dehydrogenase (NADH) (HADPCOADH3), EC 1.1.1.35
   (3S)-3-Hydroxyadipyl-CoA + NAD+ => H+ + NADH + 3-Oxoadipyl-CoA  (cytoplasm)
   Genes: (unknown gene and HN6_RS00715) or HN6_RS00715

98. beta-ketoacyl-ACP synthase (KAS14), EC 2.3.1.41
   Acetyl-ACP + H+ + Malonyl-[acyl-carrier protein] => acyl carrier protein + Acetoacetyl-ACP + CO2  (cytoplasm)
   Genes: HN6_RS02590 and (HN6_RS06645 or HN6_RS02570)

99. 3-oxoacyl-[acyl-carrier-protein] reductase (n-C4:0) (3OAR40), EC 1.1.1.100
   Acetoacetyl-ACP + H+ + NADPH <=> (3R)-3-Hydroxyacyl-[acyl-carrier protein] + NADP+  (cytoplasm)
   Genes: HN6_RS00255 or HN6_RS02585 or HN6_RS06025 or WP_014568234.1

100. Fatty acid biosynthesis (n-C18:0) (C180SN)
   Acetoacetyl-ACP + 23 H+ + 7 Malonyl-[acyl-carrier protein] + 16 NADPH => 7 acyl carrier protein + 7 CO2 + 8 H2O + 16 NADP+ + Octadecanoyl-ACP (n-C18:0ACP)  (cytoplasm)

101. Fatty Acid Synthase Polyunsaturated Fatty Acid Biosynthesis (r1314), EC 2.3.1.85
   3-Oxostearoyl-ACP + H+ + NADPH => 3-Hydroxystearoyl-ACP + NADP+  (cytoplasm)
   Genes: WP_014568234.1